Lactobacillus plantarum WCFS1 (zimmmermann-kogadeeva-group/GEMsembler): Aminosugar metabolism
Organism: Lactiplantibacillus plantarum WCFS1
13 reactions and 20 genes.

1. N-Acetylneuraminate lyase (ACNML), EC 4.1.3.3
   N-acetylneuraminate -> N-acetyl-D-mannosamine + pyruvate  (cytoplasm)
   Genes: 220668.9.peg.2977

2. N-Acetyl-D-Mannosamine Kinase (AMANK), EC 2.7.1.60
   N-acetyl-D-mannosamine + ATP -> N-acetyl-D-mannosamine 6-phosphate(2-) + ADP + H+  (cytoplasm)
   Genes: 220668.9.peg.361 or 220668.9.peg.2474 or 220668.9.peg.2976 or 220668.9.peg.3030

3. N-acetylmannosamine 6-phosphate epimerase (AMANAPEr), EC 5.1.3.9
   N-acetyl-D-mannosamine 6-phosphate(2-) <-> N-acetyl-D-glucosamine 6-phosphate(2-)  (cytoplasm)
   Genes: 220668.9.peg.2979

4. N-Acetylglucosamine-6-Phosphate Deacetylase (AGDC), EC 3.5.1.25
   N-acetyl-D-glucosamine 6-phosphate(2-) + H2O -> acetate + D-Glucosamine 6-phosphate  (cytoplasm)
   Genes: 220668.9.peg.466

5. Glucosamine-6-Phosphate Deaminase (G6PDA), EC 3.5.99.6
   D-Glucosamine 6-phosphate + H2O -> D-Fructose 6-phosphate + Ammonium  (cytoplasm)
   Genes: 220668.9.peg.188

6. Glutamine-Fructose-6-Phosphate Transaminase (GF6PTA), EC 2.6.1.16
   D-Fructose 6-phosphate + L-glutamine -> D-Glucosamine 6-phosphate + L-glutamate(1-)  (cytoplasm)
   Genes: 220668.9.peg.2780 or 220668.9.peg.697

7. UDP-N-acetyl-D-glucosamine 2-epimerase (Hydrolysis) (UAG2EMA), EC 3.2.1.183, 5.1.3.14, 5.1.3.7
   H2O + UDP-N-acetyl-alpha-D-glucosamine(2-) <-> N-acetyl-D-mannosamine + H+ + UDP  (cytoplasm)
   Genes: 220668.9.peg.991

8. UDP-N-Acetylglucosamine Diphosphorylase (UAGDP), EC 2.7.7.23
   N-Acetyl-D-glucosamine 1-phosphate + H+ + UTP -> Diphosphate + UDP-N-acetyl-alpha-D-glucosamine(2-)  (cytoplasm)
   Genes: 220668.9.peg.385

9. UDP-N-acetylglucosamine 2-epimerase (UAG2E), EC 5.1.3.14
   UDP-N-acetyl-alpha-D-glucosamine(2-) <-> UDP-N-acetyl-D-mannosamine  (cytoplasm)
   Genes: 220668.9.peg.991

10. beta-1,4-N-acetylmannosaminyltransferase (UACMAMAT), EC 2.4.1.187
   UDP-N-acetyl-D-mannosamine + Undecaprenyl diphospho N-acetyl-glucosamine <-> N-Acetyl-beta-D-mannosaminyl-1,4-N-acetyl-D- glucosaminyldiphosphoundecaprenol + H+ + UDP  (cytoplasm)
   Genes: 220668.9.peg.468

11. UDP-N-Acetylglucosamine 4-Epimerase (UAG4E), EC 5.1.3.7
   UDP-N-acetyl-alpha-D-glucosamine(2-) <-> UDP-N-acetyl-D-galactosamine(2-)  (cytoplasm)
   Genes: 220668.9.peg.1018 or 220668.9.peg.2897 or 220668.9.peg.596

12. UDP-N-acetylglucosamine 1-carboxyvinyltransferase (EC 2.5.1.7) (UAGCVT_r)
   Phosphoenolpyruvate + UDP-N-acetyl-alpha-D-glucosamine(2-) <-> phosphate + UDP-N-acetyl-3-O-(1-carboxyvinyl)-D-glucosamine  (cytoplasm)
   Genes: 220668.9.peg.1995 or 220668.9.peg.419

13. UDPgalactopyranose mutase (UDPGALM), EC 5.4.99.9
   UDP-D-galactose(2-) -> UDP-D-galacto-1,4-furanose  (cytoplasm)
   Genes: 220668.9.peg.1033 or 220668.9.peg.994